AGORA2 Staphylococcus aureus M0455: Citric acid cycle
Organism: Staphylococcus aureus M0455
21 reactions and 21 genes.

1. aconitase (half-reaction A, Citrate hydro-lyase) (ACONTa), EC 4.2.1.3
   Citrate <-> cis-Aconitate + H2O  (cytosol)
   Genes: B964_RS08060 and unknown gene

2. aconitase (half-reaction B, Isocitrate hydro-lyase) (ACONTb), EC 4.2.1.3
   cis-Aconitate + H2O <-> Isocitrate  (cytosol)
   Genes: B964_RS08060 and unknown gene

3. isocitrate dehydrogenase NAD irreversible (ICDHxi)
   Isocitrate + NAD+ -> 2-Oxoglutarate + CO2 + NADH  (cytosol)

4. 2-oxoglutarate synthase (rev) (OOR2r), EC 1.2.7.3
   CO2 + Reduced ferredoxin + Succinyl-CoA <-> 2-Oxoglutarate + CoA + Oxidized ferredoxin + H+  (cytosol)
   Genes: B964_RS07755 or B964_RS07760

5. 2-oxoglutarate dehydrogenase (r0163c), EC 1.2.4.2
   2-Oxoglutarate + H+ + Thiamine diphosphate -> 3-Carboxy-1-hydroxypropyl-ThPP + CO2  (cytosol)
   Genes: 1224931.3.901_12.peg or 1224931.3.902_11.peg

6. 3-Carboxy-1-hydroxypropyl-ThPP:lipoamide (3CARLPDH), EC 1.2.4.2
   3-Carboxy-1-hydroxypropyl-ThPP + lipoamide <-> S-Succinyldihydrolipoamide + Thiamine diphosphate  (cytosol)
   Genes: 1224931.3.901_12.peg or 1224931.3.902_11.peg

7. Isocitrate Dehydrogenase (NADP) (ICDHy), EC 1.1.1.42
   Isocitrate + NADP+ -> 2-Oxoglutarate + CO2 + NADPH  (cytosol)
   Genes: 1224931.3.1190_7.peg

8. Oxaloacetate synthase, reversible (OAASr), EC 2.3.3.1, 2.3.3.3, 4.1.3.7
   Citrate + CoA + H+ <-> Acetyl-CoA + H2O + Oxaloacetate  (cytosol)
   Genes: 1224931.3.1191.peg

9. Malate Dehydrogenase (MDH), EC 1.1.1.299, 1.1.1.37
   L-malate + NAD+ <-> H+ + NADH + Oxaloacetate  (cytosol)
   Genes: 1224931.3.2287_38.peg

10. phosphoenolpyruvate carboxykinase (PPCK), EC 4.1.1.49
   ATP + Oxaloacetate -> ADP + CO2 + Phosphoenolpyruvate  (cytosol)
   Genes: 1224931.3.1281_20.peg

11. succinate dehyrdogenase (SUCD4), EC 1.3.99.1
   FADH2 + Ubiquinone-8 <-> FAD + Ubiquinol-8  (cytosol)
   Genes: (B964_RS07055 and B964_RS07050) or B964_RS07045

12. fumarate reductase (FRD7), EC 1.3.99.1
   Fumarate + Ubiquinol-8 -> Ubiquinone-8 + Succinate  (cytosol)

13. succinate dehydrogenase (SUCD1), EC 1.3.5.2
   FAD + Succinate <-> FADH2 + Fumarate  (cytosol)
   Genes: B964_RS07055 and B964_RS07050 and B964_RS07045

14. Fumarase (FUM), EC 4.2.1.2
   Fumarate + H2O <-> L-malate  (cytosol)
   Genes: 1224931.3.1342_36.peg

15. (S)-Malate:FAD oxidoreductase, irreversible (MALFADOi)
   FAD + L-malate -> FADH2 + Oxaloacetate  (cytosol)
   Genes: B964_RS13985 or B964_RS12815

16. Malate dehydrogenase (ubiquinone 8 as acceptor) (MDH2), EC 1.1.5.4
   L-malate + Ubiquinone-8 -> Oxaloacetate + Ubiquinol-8  (cytosol)
   Genes: 1224931.3.1770_40.peg

17. Malate dehydrogenase (menaquinone 8 as acceptor) (MDH3), EC 1.1.5.4
   L-malate + Menaquinone 8 -> Menaquinol 8 + Oxaloacetate  (cytosol)
   Genes: 1224931.3.1770_40.peg

18. succinate dehydrogenase (irreversible) (SUCDi), EC 1.3.5.2
   Ubiquinone-8 + Succinate -> Fumarate + Ubiquinol-8  (cytosol)
   Genes: 1224931.3.631_32.peg or 1224931.3.632_27.peg or 1224931.3.633_28.peg

19. succinate dehydrogenase (irreversible) (menaquinone8) (SUCDimq)
   Menaquinone 8 + Succinate -> Fumarate + Menaquinol 8  (cytosol)
   Genes: 1224931.3.631_32.peg or 1224931.3.632_27.peg or 1224931.3.633_28.peg

20. succinyl-CoA synthetase (ADP-forming) (SUCOAS), EC 6.2.1.5
   ATP + CoA + Succinate <-> ADP + phosphate + Succinyl-CoA  (cytosol)
   Genes: 1224931.3.733_21.peg or 1224931.3.734_20.peg

21. succinyl-CoA:enzyme N6-(dihydrolipoyl)lysine S-succinyltransferase, irreversible (r0556ci)
   dihydrolipoamide + Succinyl-CoA -> S-Succinyldihydrolipoamide + CoA  (cytosol)
   Genes: 1224931.3.901_12.peg or 1224931.3.902_11.peg